One subsystem of AGORA 1.03 Clostridium methoxybenzovorans SR3, a genome-scale metabolic model of Clostridium methoxybenzovorans SR3: 3 reactions and 9 genes.

1. biotin-[acetyl-CoA-carboxylase] ligase, irreversible
   Biotinyl-5-AMP + Diphosphate => ATP + Biotin + proton  (cytosol)
   Genes: g.209093.CDS.2524

2. biotin-carboxyl-carrier-protein:carbon-dioxide ligase (ADP-forming)
   Holocarboxylase (biotin covalent bound to Lys residue of apoC) + ATP + Bicarbonate => ADP + Carboxybiotin-carboxyl-carrier protein + proton + hydrogenphosphate  (cytosol)
   Genes: g.209093.CDS.2524 and g.209093.CDS.5767 and g.209093.CDS.2524 and g.209093.CDS.5056

3. Biotinidase (Biotin), EC 3.5.1.12
   Biocytin + Water => Biotin + L-lysinium(1+)  (cytosol)
   Genes: g.209093.CDS.1349 or g.209093.CDS.4424 or g.209093.CDS.1354 or g.209093.CDS.1719 or g.209093.CDS.1500 or g.209093.CDS.5747

Genes: g.209093.CDS.2524, g.209093.CDS.5767, g.209093.CDS.5056, g.209093.CDS.1349, g.209093.CDS.4424, g.209093.CDS.1354, g.209093.CDS.1719, g.209093.CDS.1500, g.209093.CDS.5747

Subsystem: Biotin metabolism